One subsystem of SRR9205972.asm1 (Gibbons-Lab/2021_microbiome_course_data), a genome-scale metabolic model of an organism or community that the file does not name: 3 reactions and 1 gene.
The model file names no subsystems; reactions are grouped by the subsystem or pathway that their identifiers have in BiGG, VMH, KEGG or MetaCyc, so a group may be only a fragment of its pathway.

- Adenosine 5'-phosphosulfate + Reduced thioredoxin → AMP + 2 H+ + Sulfite + Oxidized thioredoxin in the cytosol. Adenosine 5'-phosphosulfate reductase; (EC 1.8.4.10), encoded by k141_53_36.
- Reduced FMN + O2 + Pentanesulfonate → FMN C17H19N4O9P + H2O + H+ + Pentanal + Sulfite in the cytosol. FMNH2 dependent monooxygenase  pentanesulfonate, no gene assigned.
- Methanethiol + 3 H2O + 3 NADP+ ⇌ 4 H+ + Methanesulfonate + 3 NADPH in the cytosol. Metanesulfonate reductase  NADPH2 (EC 1.8.2.2), no gene assigned.

Subsystem: Sulfur metabolism